PlantCoreMetabolism v1.3.0 (cropsinsilico/tissue-specific-FBA-models): glycogendegradationI
Organism: an organism or community that the file does not name
4 reactions and 11 genes.

- GLC-1-P <=> GLC-6-P in the compartment p1. PHOSPHOGLUCMUT-RXN:|Phosphoglucomutase| (EC 5.4.2.2), encoded by Glyma.10G210700 or Glyma.10G241000 or Glyma.20G153600 or Glyma.03G046100 or Glyma.20G179900 or Glyma.08G044100 or Glyma.20G018000 or Glyma.03G042000 or Glyma.20G153600 or Glyma.05G237000 or Glyma.10G241000.
- GLC-1-P <=> GLC-6-P in the c1. PHOSPHOGLUCMUT-RXN:|Phosphoglucomutase| (EC 5.4.2.2), encoded by Glyma.10G210700 or Glyma.10G241000 or Glyma.20G153600 or Glyma.03G046100 or Glyma.20G179900 or Glyma.08G044100 or Glyma.20G018000 or Glyma.03G042000 or Glyma.20G153600 or Glyma.05G237000 or Glyma.10G241000.
- beta-D-Glucose + 0.65 ATP + 0.35 aATP => 0.5 ADP + 0.5 aADP + GLC-6-P + 0.85 H+ in the c1. GLUCOKIN-RXN:Glucokinase (EC 2.7.1.2), encoded by Glyma.05G110500 or Glyma.17G156200.
- 0.9 ATP + beta-D-Glucose + 0.1 aATP => 0.2 aADP + 0.9 H+ + 0.8 ADP + GLC-6-P in the compartment p1. GLUCOKIN-RXN:Glucokinase (EC 2.7.1.2), encoded by Glyma.05G110500 or Glyma.17G156200.

Genes: Glyma.10G210700, Glyma.10G241000, Glyma.20G153600, Glyma.03G046100, Glyma.20G179900, Glyma.08G044100, Glyma.20G018000, Glyma.03G042000, Glyma.05G237000, Glyma.05G110500, Glyma.17G156200